Robinsoniella_peoriensis_WT_SEED_model (LuisSoares/MMinte): Cysteine and methionine metabolism
Organism: Robinsoniella peoriensis
18 reactions and 27 genes.
The model file names no subsystems; reactions are grouped by the subsystem or pathway that their identifiers have in BiGG, VMH, KEGG or MetaCyc, so a group may be only a fragment of its pathway.

reaction | equation | compartment | EC | gene rule | PMID
rxn00423_c0: acetyl CoA L serine O acetyltransferase | Acetyl-CoA + L-Serine -> CoA + O-Acetyl-L-serine | cytosol_0 | 2.3.1.30 | fig|180332.3.peg.1492 | -
rxn00649_c0: O3 acetyl L serine hydrogen sulfide 2 amino 2 carboxyethyltransferase | H2S + O-Acetyl-L-serine -> Acetate + L-Cysteine | cytosol_0 | 2.5.1.47, 2.5.1.65 | fig|180332.3.peg.2805 or fig|180332.3.peg.2810 | -
rxn00566_c0: L Cysteine hydrogen sulfide lyase deaminating pyruvate forming | H2O + L-Cysteine -> NH3 + Pyruvate + H+ + H2S | cytosol_0 | 4.1.99.1, 4.4.1.1, 4.4.1.28 | fig|180332.3.peg.5459 or fig|180332.3.peg.111 | -
rxn02229_c0: 3-Mercaptopyruvate:cyanide sulfurtransferase | Sulfite + Mercaptopyruvate <-> Pyruvate + H2S2O3 | cytosol_0 | 2.8.1.2 | fig|180332.3.peg.2192 or fig|180332.3.peg.4601 | -
rxn07449_c0: 3-sulfolactate bisulfite-lyase | 3-Sulfolactate <-> Pyruvate + Sulfite | cytosol_0 | 4.4.1.24 | fig|180332.3.peg.1636 or fig|180332.3.peg.4520 | -
rxn06078_c0: O acetyl L homoserine acetate lyase L homocysteine forming | H2S2O3 + O-Acetyl-L-homoserine + trdrd -> Acetate + H+ + Sulfite + Homocysteine + trdox | cytosol_0 | - | fig|180332.3.peg.2809 or fig|180332.3.peg.994 | -
rxn00693_c0: 5-Methyltetrahydrofolate:L-homocysteine S-methyltransferase | Homocysteine + 5-Methyltetrahydrofolate <-> L-Methionine + Tetrahydrofolate | cytosol_0 | 2.1.1.13 | fig|180332.3.peg.850 or fig|180332.3.peg.3155 or fig|180332.3.peg.3154 or fig|180332.3.peg.2493 or fig|180332.3.peg.5212 or fig|180332.3.peg.4127 or fig|180332.3.peg.5172 | -
rxn00126_c0: ATP L methionine S adenosyltransferase | H2O + ATP + L-Methionine -> Phosphate + PPi + S-Adenosyl-L-methionine + H+ | cytosol_0 | 2.5.1.6 | fig|180332.3.peg.1335 | -
rxn00127_c0: S adenosyl L methionine carboxy lyase 5 deoxy 5 adenosyl3 aminopropylmethylsulfonium forming | S-Adenosyl-L-methionine + H+ -> CO2 + S-Adenosylmethioninamine | cytosol_0 | 4.1.1.50 | fig|180332.3.peg.1394 | -
rxn01406_c0: S-Adenosylmethioninamine:putrescine 3-aminopropyltransferase | Putrescine + S-Adenosylmethioninamine -> H+ + 5-Methylthioadenosine + Spermidine | cytosol_0 | 2.5.1.16 | fig|180332.3.peg.1396 | -
rxn01021_c0: Methylthioadenosine methylthioribohydrolase | H2O + 5-Methylthioadenosine <-> Adenine + 5-Methylthio-D-ribose | cytosol_0 | 3.2.2.16, 3.2.2.9 | fig|180332.3.peg.4824 and fig|180332.3.peg.4824 | -
rxn00143_c0: S-Adenosyl-L-homocysteine homocysteinylribohydrolase | H2O + S-Adenosyl-homocysteine <-> Adenine + S-Ribosylhomocysteine | cytosol_0 | 3.2.2.9 | fig|180332.3.peg.4824 and fig|180332.3.peg.4824 | -
rxn00141_c0: S-Adenosyl-L-homocysteine hydrolase | H2O + S-Adenosyl-homocysteine <-> Homocysteine + Adenosine | cytosol_0 | 3.3.1.1 | fig|180332.3.peg.5648 or fig|180332.3.peg.6037 | -
rxn05957_c0: O4 succinyl L homoserine hydrogen sulfide S 3 amino 3 carboxypropyltransferase | H2S + O-Succinyl-L-homoserine -> Succinate + Homocysteine | cytosol_0 | 2.5.1.-, 2.5.1.48 | fig|180332.3.peg.2809 or fig|180332.3.peg.994 | -
rxn00952_c0: O acetyl L homoserine hydrogen sulfide S 3 amino 3 carboxypropyltransferase | H2S + O-Acetyl-L-homoserine -> Acetate + Homocysteine | cytosol_0 | 2.5.1.49, 4.2.99.10 | fig|180332.3.peg.2809 or fig|180332.3.peg.994 | -
rxn01303_c0: Acetyl-CoA:L-homoserine O-acetyltransferase | Acetyl-CoA + L-Homoserine -> CoA + O-Acetyl-L-homoserine | cytosol_0 | 2.3.1.31 | fig|180332.3.peg.3176 | -
rxn02228_c0: 3-Mercaptolactate:NAD+ oxidoreductase | NAD + 3-Mercaptolactate <-> NADH + H+ + Mercaptopyruvate | cytosol_0 | 1.1.1.27 | fig|180332.3.peg.1232 | -
rxn01304_c0: Succinyl-CoA:L-homoserine O-succinyltransferase | Succinyl-CoA + L-Homoserine -> CoA + O-Succinyl-L-homoserine | cytosol_0 | 2.3.1.46 | fig|180332.3.peg.106 | -

Genes: fig|180332.3.peg.1492, fig|180332.3.peg.4824, fig|180332.3.peg.2805, fig|180332.3.peg.2810, fig|180332.3.peg.2809, fig|180332.3.peg.994, fig|180332.3.peg.5459, fig|180332.3.peg.111, fig|180332.3.peg.1335, fig|180332.3.peg.2192, fig|180332.3.peg.4601, fig|180332.3.peg.3176, fig|180332.3.peg.1232, fig|180332.3.peg.1636, fig|180332.3.peg.4520, fig|180332.3.peg.850, fig|180332.3.peg.3155, fig|180332.3.peg.3154, fig|180332.3.peg.2493, fig|180332.3.peg.5212, fig|180332.3.peg.4127, fig|180332.3.peg.5172, fig|180332.3.peg.1396, fig|180332.3.peg.5648, fig|180332.3.peg.6037, fig|180332.3.peg.106, fig|180332.3.peg.1394